Purine metabolism in an organism or community that the file does not name
Subsystem of new_model_v2 (LewisLabUCSD/celegans_reconciliation), a genome-scale metabolic model of an organism or community that the file does not name. It holds 69 reactions and 86 genes.

reaction | equation | compartment | EC | gene rule | PMID
RC00127: ATP:AMP phosphotransferase | ATP + AMP ⇌ 2 ADP | cytosol | - | E02H1.6 or (F38B2.4 or C29E4.8) | -
RC01072: 5-phosphoribosylamine:diphosphate phospho-alpha-D-ribosyltransferase (glutamate-amidating) | H2O + 5-Phospho-alpha-D-ribose 1-diphosphate + L-Glutamine → Diphosphate + L-Glutamate + 5-Phospho-beta-D-ribosylamine | cytosol | - | T04A8.5 | -
RC04144: 5-Phospho-D-ribosylamine:glycine ligase (ADP-forming) | ATP + 5-Phospho-beta-D-ribosylamine + Glycine ⇌ ADP + H+ + Phosphate + N1-(5-Phospho-D-ribosyl)glycinamide | cytosol | - | F38B6.4 | -
RC04325: 10-Formyltetrahydrofolate:5-phosphoribosylglycinamide formyltransferase | N1-(5-Phospho-D-ribosyl)glycinamide + 10-Formyltetrahydrofolate ⇌ H+ + 5,6,7,8-Tetrahydrofolate + N2-Formyl-N1-(5-phospho-D-ribosyl)glycinamide | cytosol | - | F38B6.4 | -
RC04463: 5-Phosphoribosylformylglycinamide:L-glutamine amido-ligase (ADP-forming) | ATP + H2O + L-Glutamine + N2-Formyl-N1-(5-phospho-D-ribosyl)glycinamide → ADP + H+ + Phosphate + L-Glutamate + 2-(Formamido)-N1-(5-phospho-D-ribosyl)acetamidine | cytosol | - | F10F2.2 | -
RC04208: 2-(Formamido)-N1-(5-phosphoribosyl)acetamidine cyclo-ligase (ADP-forming) | ATP + 2-(Formamido)-N1-(5-phospho-D-ribosyl)acetamidine → ADP + 2 H+ + Phosphate + 5-amino-1-(5-phospho-D-ribosyl)imidazole | cytosol | - | F38B6.4 | -
RC04209: 1-(5-phospho-D-ribosyl)-5-amino-4-imidazolecarboxylate carboxy-lyase | CO2 + 5-amino-1-(5-phospho-D-ribosyl)imidazole ⇌ H+ + 5-amino-1-(5-phospho-D-ribosyl)imidazole-4-carboxylate | cytosol | - | B0286.3 | -
RC04591: 1-(5-Phosphoribosyl)-5-amino-4-carboxyimidazole:L-aspartate ligase (ADP-forming) | ATP + L-Aspartate + 5-amino-1-(5-phospho-D-ribosyl)imidazole-4-carboxylate ⇌ ADP + H+ + Phosphate + (S)-2-[5-Amino-1-(5-phospho-D-ribosyl)imidazole-4-carboxamido]succinate | cytosol | - | B0286.3 | -
RC04559: 1-(5-Phosphoribosyl)-5-amino-4-(N-succinocarboxamide)-imidazole AMP-lyase | (S)-2-[5-Amino-1-(5-phospho-D-ribosyl)imidazole-4-carboxamido]succinate ⇌ Fumarate + 5-Amino-1-(5-Phospho-D-ribosyl)imidazole-4-carboxamide | cytosol | - | R06C7.5 | -
RC04560: 10-Formyltetrahydrofolate:5-phosphoribosyl-5-amino-4-imidazolecarboxamide formyltransferase | 10-Formyltetrahydrofolate + 5-Amino-1-(5-Phospho-D-ribosyl)imidazole-4-carboxamide ⇌ 5,6,7,8-Tetrahydrofolate + 5-Formamido-1-(5-phospho-D-ribosyl)imidazole-4-carboxamide | cytosol | - | C55F2.1 | -
RC01127: IMP 1,2-hydrolase (decyclizing) | H2O + IMP ⇌ 5-Formamido-1-(5-phospho-D-ribosyl)imidazole-4-carboxamide | cytosol | - | C55F2.1 or C55F2.1 | -
RC01083: N6-(1,2-dicarboxyethyl)AMP AMP-lyase (fumarate-forming) | N6-(1,2-Dicarboxyethyl)-AMP ⇌ AMP + Fumarate | cytosol | - | R06C7.5 | -
RC01054: ADP-ribose ribophosphohydrolase | H2O + ADPribose → 2 H+ + AMP + alpha-D-Ribose 5-phosphate | cytosol | - | W02G9.1 or EEED8.8 | -
RC00183: Adenosine 5-monophosphate phosphohydrolase | AMP + H2O → Phosphate + Adenosine | cytosol | - | F25B5.3 or Y10G11A.1 or Y71H10B.1 | -
RC00185: ATP:adenosine 5-phosphotransferase | ATP + Adenosine → ADP + H+ + AMP | cytosol | - | R07H5.8 | -
RC01561: Adenosine:phosphate alpha-D-ribosyltransferase | Phosphate + Adenosine ⇌ alpha-D-Ribose 1-phosphate + Adenine | cytosol | - | K02D7.1 | -
RC00190: AMP:diphosphate phospho-D-ribosyltransferase | 5-Phospho-alpha-D-ribose 1-diphosphate + Adenine → AMP + Diphosphate | cytosol | - | T19B4.3 or Y105E8B.5 | -
RC02557: Deoxyadenosine:orthophosphate ribosyltransferase | Phosphate + Deoxyadenosine ⇌ Adenine + 2-Deoxy-D-ribose 1-phosphate | cytosol | - | K02D7.1 | -
RC02748: Deoxyinosine:orthophosphate ribosyltransferase | Phosphate + Deoxyinosine ⇌ Hypoxanthine + 2-Deoxy-D-ribose 1-phosphate | cytosol | - | K02D7.1 | -
RC01969: Deoxyguanosine:orthophosphate ribosyltransferase | Phosphate + Deoxyguanosine ⇌ 2-Deoxy-D-ribose 1-phosphate + Guanine | cytosol | - | K02D7.1 | -
RC02147: guanosine:phosphate alpha-D-ribosyltransferase | Phosphate + Guanosine ⇌ alpha-D-Ribose 1-phosphate + Guanine | cytosol | - | K02D7.1 | -
RC01229: GMP:diphosphate 5-phospho-alpha-D-ribosyltransferase | 5-Phospho-alpha-D-ribose 1-diphosphate + Guanine → Diphosphate + GMP | cytosol | - | T19B4.3 or Y105E8B.5 | -
RC01134: inosine-5-phosphate:NADP+ oxidoreductase (aminating) | 2 H+ + Nicotinamide adenine dinucleotide phosphate - reduced + GMP → Nicotinamide adenine dinucleotide phosphate + Ammonium + IMP | cytosol | - | F32D1.5 | -
RC01135: IMP:L-aspartate ligase (GDP-forming) | GTP + L-Aspartate + IMP → 2 H+ + Phosphate + GDP + N6-(1,2-Dicarboxyethyl)-AMP | cytosol | - | C37H5.6 | -
RC01126: Inosine 5-monophosphate phosphohydrolase | H2O + IMP → Phosphate + Inosine | cytosol | - | F25B5.3 or Y10G11A.1 or Y71H10B.1 | -
RC01863: inosine:phosphate alpha-D-ribosyltransferase | Phosphate + Inosine ⇌ alpha-D-Ribose 1-phosphate + Hypoxanthine | cytosol | - | K02D7.1 | -
RC01132: IMP:diphosphate phospho-D-ribosyltransferase | 5-Phospho-alpha-D-ribose 1-diphosphate + Hypoxanthine → Diphosphate + IMP | cytosol | - | Y105E8B.5 | -
RC00961: IDP phosphohydrolase | H2O + IDP ⇌ H+ + Phosphate + IMP | cytosol | - | (ZK563.7 or F08C6.6) or R07E4.4 or K08H10.4 | -
RC01130: IMP:NAD+ oxidoreductase | H2O + Nicotinamide adenine dinucleotide + IMP → H+ + Nicotinamide adenine dinucleotide - reduced + Xanthosine 5-phosphate | cytosol | - | T22D1.3 | -
RC01230: Xanthosine-5-phosphate:ammonia ligase (AMP-forming) | ATP + Ammonium + Xanthosine 5-phosphate → 2 H+ + AMP + Diphosphate + GMP | cytosol | - | M106.4 | -
RC01227: Guanosine 5-monophosphate phosphohydrolase | H2O + GMP → Phosphate + Guanosine | cytosol | - | F25B5.3 or Y10G11A.1 or Y71H10B.1 | -
RC00332: ATP:GMP phosphotransferase | ATP + GMP ⇌ ADP + GDP | cytosol | - | T03F1.8 | -
RC01231: Xanthosine-5-phosphate:L-glutamine amido-ligase (AMP-forming) | ATP + H2O + L-Glutamine + Xanthosine 5-phosphate → 2 H+ + AMP + Diphosphate + L-Glutamate + GMP | cytosol | - | M106.4 | -
RC02719: Xanthosine 5-phosphate phosphohydrolase | H2O + Xanthosine 5-phosphate → Phosphate + Xanthosine | cytosol | - | F25B5.3 or Y10G11A.1 or Y71H10B.1 | -
RC02297: Xanthosine:orthophosphate ribosyltransferase | Phosphate + Xanthosine ⇌ alpha-D-Ribose 1-phosphate + Xanthine | cytosol | - | K02D7.1 | -
RC02142: XMP:pyrophosphate phosphoribosyltransferase | 5-Phospho-alpha-D-ribose 1-diphosphate + Xanthine → Diphosphate + Xanthosine 5-phosphate | cytosol | - | Y105E8B.5 | -
RC02103: xanthine:NAD+ oxidoreductase | H2O + Nicotinamide adenine dinucleotide + Xanthine ⇌ H+ + Nicotinamide adenine dinucleotide - reduced + Urate | cytosol | - | F55B11.1 | -
RC02107: Xanthine:oxygen oxidoreductase | H2O + O2 + Xanthine → Hydrogen peroxide + Urate | cytosol | - | F55B11.1 | -
RC01768: hypoxanthine:NAD+ oxidoreductase | H2O + Nicotinamide adenine dinucleotide + Hypoxanthine → H+ + Nicotinamide adenine dinucleotide - reduced + Xanthine | cytosol | - | F55B11.1 | -
RC01769: Hypoxanthine:oxygen oxidoreductase | H2O + O2 + Hypoxanthine → Hydrogen peroxide + Xanthine | cytosol | - | F55B11.1 | -
RC01560: adenosine deaminase | H+ + H2O + Adenosine → Ammonium + Inosine | cytosol | - | C06G3.5 or C44B7.12 | -
RC02088: 2-Deoxyadenosine 5-monophosphate phosphohydrolase | H2O + dAMP → Phosphate + Deoxyadenosine | cytosol | - | F25B5.3 or Y10G11A.1 or Y71H10B.1 | -
RC02556: Deoxyadenosine aminohydrolase | H+ + H2O + Deoxyadenosine → Ammonium + Deoxyinosine | cytosol | - | C06G3.5 or C44B7.12 | -
RC01547: ATP:dAMP phosphotransferase | ATP + dAMP ⇌ ADP + dADP | cytosol | - | E02H1.6 or (F38B2.4 or ZK673.2 or C29E4.8) | -
RC01138: dATP:pyruvate 2-O-phosphotransferase | H+ + Phosphoenolpyruvate + dADP → Pyruvate + dATP | cytosol | - | F25H5.3 or ZK593.1 | -
RC01137: ATP:dADP phosphotransferase | ATP + dADP ⇌ ADP + dATP | cytosol | - | R05G6.5 or Y48G8AL.15 or F25H2.5 | -
RC02017: 2-Deoxyadenosine 5-diphosphate:oxidized-thioredoxin 2-oxidoreductase | ADP + Reduced thioredoxin → H2O + dADP + Oxidized thioredoxin | cytosol | - | T23G5.1 and C03C10.3 and (F19G12.2 or F58F9.1) | -
RC00089: ATP diphosphate-lyase (cyclizing, 3',5'-cyclic-AMP-forming) | ATP → Diphosphate + cAMP | cytosol | - | (F17C8.1 or T01C2.1) or C10F3.3 | -
RC00191: adenosine 3,5-phosphate 5-nucleotidohydrolase | H2O + cAMP → H+ + AMP | cytosol | - | T04D3.3 or R08D7.6 or E01F3.1 or (R153.1 or C32E12.2 or Y95B8A.10) | -
RC00722: ATP:IDP phosphotransferase | ATP + IDP ⇌ ADP + ITP | cytosol | - | R05G6.5 or Y48G8AL.15 or F25H2.5 | -
RC00720: Inosine 5-triphosphate pyrophosphohydrolase | H2O + ITP → H+ + Diphosphate + IMP | cytosol | - | ZC395.7 | -
SNK0045: ITP sink | ITP → | cytosol | - | NA | -
RC00328: GDP phosphohydrolase | H2O + GDP → H+ + Phosphate + GMP | cytosol | - | (ZK563.7 or F08C6.6) or R07E4.4 or K08H10.4 | -
RC00330: ATP:GDP phosphotransferase | ATP + GDP ⇌ ADP + GTP | cytosol | - | R05G6.5 or Y48G8AL.15 or F25H2.5 | -
RC02019: 2-Deoxyguanosine 5-diphosphate:oxidized-thioredoxin 2-oxidoreductase | GDP + Reduced thioredoxin → H2O + Oxidized thioredoxin + dGDP | cytosol | - | T23G5.1 and C03C10.3 and (F19G12.2 or F58F9.1) | -
RC02090: ATP:dGMP phosphotransferase | ATP + dGMP ⇌ ADP + dGDP | cytosol | - | T03F1.8 | -
RC01857: ATP:dGDP phosphotransferase | ATP + dGDP ⇌ ADP + dGTP | cytosol | - | R05G6.5 or Y48G8AL.15 or F25H2.5 | -
RC01855: 2-Deoxyguanosine 5-triphosphate diphosphohydrolase | H2O + dGTP → H+ + Diphosphate + dGMP | cytosol | - | ZC395.7 | -
RC01968: 2-Deoxyguanosine 5-monophosphate phosphohydrolase | H2O + dGMP → Phosphate + Deoxyguanosine | cytosol | - | F25B5.3 or Y10G11A.1 or Y71H10B.1 | -
RC00426: GTP diphosphohydrolase (diphosphate-forming) | H2O + GTP → H+ + Diphosphate + GMP | cytosol | - | ZC395.7 | -
RC00335: GTP phosphohydrolase | H2O + GTP → H+ + Phosphate + GDP | cytosol | - | T12E12.4 or C02C6.1 | -
RC00434: GTP diphosphate-lyase (cyclizing, 3',5'-cyclic-GMP-forming) | GTP → Diphosphate + 3,5-Cyclic GMP | cytosol | - | ((AH6.1 or AH6.12 or AH6.14 or AH6.15 or AH6.18 or R134.2 or R134.20 or R134.21 or R134.23 or R134.1 or R134.14 or ZK970.6 or C49H3.1) or (AH6.17 or R134.28) or (R134.11 or R134.13 or R134.15 or R134.16 or R134.17)) or (F17C8.1 or T01C2.1) or C10F3.3 or (B0240.3 or AH6.19 or R134.22 or R134.25 or R134.29 or R134.12 or ZK970.5 or ZK455.2) | -
RC01234: Guanosine 3,5-cyclic phosphate 5-nucleotidohydrolase | H2O + 3,5-Cyclic GMP → H+ + GMP | cytosol | - | T04D3.3 or R08D7.6 or E01F3.1 or (R153.1 or C32E12.2 or Y95B8A.10) | -
RM00127: ATP:AMP phosphotransferase | ATP + AMP ⇌ 2 ADP | mitochondrion | - | ZK673.2 or C29E4.8 | -
RM00335: GTP phosphohydrolase | H2O + GTP → H+ + Phosphate + GDP | mitochondrion | - | T12E12.4 or D2013.5 | -
RC00181: AMP aminohydrolase | H+ + AMP + H2O → Ammonium + IMP | cytosol | - | C34F11.3 | -
RC00509: ATP:adenylylsulfate 3-phosphotransferase | ATP + Adenosine 5-phosphosulfate ⇌ ADP + H+ + 3-Phosphoadenylyl sulfate | cytosol | - | T14G10.1 | -
RC00507: 3'-phosphoadenylyl-sulfate sulfohydrolase | H2O + 3-Phosphoadenylyl sulfate → 2 H+ + Sulfate + Adenosine 3,5-bisphosphate | cytosol | - | C27A7.1 or C27A7.3 | -
RC00529: ATP:sulfate adenylyltransferase | ATP + H+ + Sulfate ⇌ Diphosphate + Adenosine 5-phosphosulfate | cytosol | - | T14G10.1 | -